AGORA 1.03 Eubacterium ramulus ATCC 29099: Ubiquinone and other terpenoid-quinone biosynthesis
Organism: Eubacterium ramulus ATCC 29099
13 reactions and 1 gene.

1. Hydroxybenzoate octaprenyltransferase (HBZOPT), EC 2.5.1.39
   4-hydroxybenzoate + all-trans-Octaprenyl diphosphate → 3-Octaprenyl-4-hydroxybenzoate + Diphosphate  (cytosol)

2. Octaprenyl-hydroxybenzoate decarboxylase (OPHBDC), EC 4.1.1.98
   3-Octaprenyl-4-hydroxybenzoate + proton → 2-Octaprenylphenol + carbon dioxide  (cytosol)

3. R04987 (NOPHMO)
   2-Octaprenylphenol + proton + Nicotinamide adenine dinucleotide phosphate - reduced + O2 → 2-Octaprenyl-6-hydroxyphenol + Water + Nicotinamide adenine dinucleotide phosphate  (cytosol)
   Genes: g.208433.CDS.1921

4. 2-octaprenyl-6-hydroxyphenol methylase (OHPHM), EC 2.1.1.222
   2-Octaprenyl-6-hydroxyphenol + S-Adenosyl-L-methionine → 2-Octaprenyl-6-methoxyphenol + S-Adenosyl-L-homocysteine + proton  (cytosol)

5. 2-octaprenyl-6-methoxyphenol hydroxylase (anaerobic) (OMPHHX3)
   2-Octaprenyl-6-methoxyphenol + 2 ATP + 3 Water + Nicotinamide adenine dinucleotide → 2-Octaprenyl-6-methoxy-1,4-benzoquinol + 2 ADP + 3 proton + Nicotinamide adenine dinucleotide - reduced + 2 hydrogenphosphate  (cytosol)

6. 2-Octaprenyl-6-methoxy-benzoquinol methylase (OMBZLM), EC 2.1.1.201
   2-Octaprenyl-6-methoxy-1,4-benzoquinol + S-Adenosyl-L-methionine → 2-Octaprenyl-3-methyl-6-methoxy- 1,4-benzoquinol + S-Adenosyl-L-homocysteine + proton  (cytosol)

7. 2-Octaprenyl-3-methyl-6-methoxy-1,4-benzoquinol hydroxylase (anaerobic) (OMMBLHX3)
   2-Octaprenyl-3-methyl-6-methoxy- 1,4-benzoquinol + 2 ATP + 3 Water + Nicotinamide adenine dinucleotide → 2-Octaprenyl-3-methyl-5-hydroxy-6-methoxy-1,4-benzoquinol + 2 ADP + 3 proton + Nicotinamide adenine dinucleotide - reduced + 2 hydrogenphosphate  (cytosol)

8. 3-Dimethylubiquinonol 3-methyltransferase (DMQMT), EC 2.1.1.64
   2-Octaprenyl-3-methyl-5-hydroxy-6-methoxy-1,4-benzoquinol + S-Adenosyl-L-methionine → S-Adenosyl-L-homocysteine + proton + Ubiquinol-8  (cytosol)

9. S-adenosylmethione:2-demthylmenaquinone methyltransferase (menaquinone 7), reversed (AMMQT7rev)
   S-Adenosyl-L-homocysteine + proton + Menaquinone 7 → 2-Demethylmenaquinone 7 + S-Adenosyl-L-methionine  (cytosol)

10. 1,4-dihydroxy-2-naphthoate polyprenyltransferase (DHNAOT7)
   2-Demethylmenaquinone 7 + carbon dioxide + Nicotinamide adenine dinucleotide - reduced + Diphosphate → 1,4-Dihydroxy-2-naphthoate + all-trans-Heptaprenyl diphosphate + Nicotinamide adenine dinucleotide  (cytosol)

11. 1,4-dihydroxy-2-naphthoate octaprenyltransferase (DHNAOT4), EC 2.5.1.74
   1,4-Dihydroxy-2-naphthoate + proton + all-trans-Octaprenyl diphosphate → 2-Demethylmenaquinol 8 + carbon dioxide + Diphosphate  (cytosol)

12. S-adenosylmethione:2-demthylmenaquinone methyltransferase (menaquinone 8) (AMMQT8r)
   2-Demethylmenaquinone 8 + S-Adenosyl-L-methionine ⇌ S-Adenosyl-L-homocysteine + proton + Menaquinone 8  (cytosol)

13. 2-Octaprenylphenol hydroxylase (anaerobic) (OPHHX3)
   2-Octaprenylphenol + 2 ATP + 3 Water + Nicotinamide adenine dinucleotide → 2-Octaprenyl-6-hydroxyphenol + 2 ADP + 3 proton + Nicotinamide adenine dinucleotide - reduced + 2 hydrogenphosphate  (cytosol)